Nitrogen metabolism in Eubacterium siraeum 70/3
Subsystem of Path2Models BMID000000142349, a genome-scale metabolic model of Eubacterium siraeum 70/3. It holds 5 reactions and 4 genes.
The model assigns no subsystems; reactions are grouped by the KEGG pathway of their KEGG reaction, so a group may be only a fragment of its pathway. Arrows are two-way because the pipeline did not curate directions.

1. L-Glutamate:ammonia ligase (ADP-forming) (MNXR32767_i), EC 6.3.1.2
   H(+) + L-glutamine zwitterion + ADP + phosphate <=> NH4(+) + ATP + L-glutamate  (intracellular)
   Genes: EUS_19010
   KEGG R00253

2. L-Glutamate:NADP+ oxidoreductase (transaminating) (MNXR31609_i), EC 1.4.1.13
   H(+) + 2-oxoglutarate + L-glutamine zwitterion + NADPH <=> NADP(+) + 2 L-glutamate  (intracellular)
   Genes: EUS_20630 or EUS_06500 or EUS_20360
   KEGG R00114

3. L-glutamate:NAD+ oxidoreductase (transaminating) (MNXR31608_i), EC 1.4.1.14
   H(+) + NADH(2-) + 2-oxoglutarate + L-glutamine zwitterion <=> NAD(+) + 2 L-glutamate  (intracellular)
   Genes: EUS_20630 or EUS_06500 or EUS_20360
   KEGG R00093

4. L-Glutamate:NADP+ oxidoreductase (deaminating) (MNXR33333_i), EC 1.4.1.13, 1.4.1.2, 1.4.1.3, 1.4.1.4
   H2O + NADP(+) + L-glutamate <=> H(+) + NH4(+) + 2-oxoglutarate + NADPH  (intracellular)
   Genes: EUS_06500 or EUS_20630
   KEGG R00248

5. L-glutamate:NAD+ oxidoreductase (deaminating) (MNXR32818_i), EC 1.4.1.2, 1.4.1.3, 1.4.1.4
   H2O + NAD(+) + L-glutamate <=> H(+) + NADH(2-) + NH4(+) + 2-oxoglutarate  (intracellular)
   Genes: EUS_06500 or EUS_20630
   KEGG R00243